2508949.3 (emmamglass/ProbioticsAndWomensHealth): Reactions with no subsystem
Organism: Candidatus Borkfalkia ceftriaxoniphila
91 reactions and 105 genes.
The model names genes by KEGG entries, such as ceg:D0C16_11195. These are probably homologs, not this organism's own genes.

reaction | equation | compartment | EC | gene rule | PMID
Cyanoglycoside glucohydrolase | Cyanoglycoside + H2O <-> Cyanohydrin + D-Glucose | cytosol | 3.2.1.21 | ceg:D0C16_11195 or noa:BKM31_32915 or aaxa:NCTC10138_00589 or far:ABE41_017690 or rgn:RGna_06115 or aaxa:NCTC10138_00594 or css:Cst_c03130 or axl:AXY_22860 or now:GBF35_11770 | -
B-Galactosidase | D-Glucose + Galactose -> LACT + H2O | cytosol | 3.2.1.108, 3.2.1.23 | psn:Pedsa_3402 or tsc:TSC_c19250 or bbi:BBIF_0507 or lrs:PX52LOC_03356 | -
N-Acetylmuramoyl-Ala amidohydrolase | N-Acetylmuramoyl-Ala + H2O <-> N-Acetyl-D-muramoate + L-Alanine | cytosol | 3.5.1.28 | cpo:COPRO5265_1143 or bprs:CK3_09410 or css:Cst_c25400 or roc:HF520_02550 or cbol:CGC65_22710 | -
Protein biosynthesis | 0.5 L-Alanine + 0.25 L-Arginine + 0.5 L-Asparagine + 0.5 L-Aspartate + 0.05 L-Cysteine + 0.25 L-Glutamine + 0.5 L-Glutamate + 0.5 Glycine + 0.05 L-Histidine + 0.5 L-Isoleucine + 0.5 L-Leucine + 0.5 L-Lysine + 0.25 L-Methionine + 0.5 L-Phenylalanine + 0.25 L-Proline + 0.5 L-Serine + 0.5 L-Threonine + 0.05 L-Tryptophan + 0.25 L-Tyrosine + 0.5 L-Valine + H2O + 20 ATP -> Protein biosynthesis + 20 ADP + 20 Phosphate | cytosol | - | - | -
Biomass Reaction | 0.4 Protein biosynthesis + 0.15 RNA transcription + 0.05 DNA replication + 0.05 Lipid + 0.2 Cofactor Pool + 20 H2O + 20 ATP -> Biomass + 20 ADP + 20 Phosphate | cytosol | - | - | -
4-(phosphonooxy)threonine:NAD oxidoreductase | NAD + 4-(Phosphonooxy)-threonine -> NADH + CO2 + 3-Amino-2-oxopropyl phosphate | cytosol | 1.1.1.262 | rhj:HZY79_12550 | -
UDP-glucose:ditrans,octacis-undecaprenyl-phosphate glucose phosphotransferase | (2Z,6Z,10Z,14Z,18Z,22Z,26Z,30Z,34E,38E)-3,7,11,15,19,23,27,31,35,39,43-undecamethyltetratetraconta-2,6,10,14,18,22,26,30,34,38,42-undecaen-1-yl phosphate + UDP-glucose <-> alpha-D-Glucopyranosyl-diphospho-ditrans,octacis-undecaprenol + UMP | cytosol | 2.7.8.31 | hmu:Hmuk_1450 | -
3'(2'),5'-BISPHOSPHATE-NUCLEOTIDASE-RXN | Adenosine 3-5-bisphosphate + H2O -> Phosphate + AMP | cytosol | 3.1.3.7 | dat:HRM2_10850 or ccel:CCDG5_0739 or phar:NCTC13077_00851 | -
(S)-2-Aceto-2-hydroxybutanoate pyruvate-lyase (carboxylating) | 2-Oxobutyrate + 2-Hydroxyethyl-ThPP <-> TPP + 2-Aceto-2-hydroxybutanoate | cytosol | 2.2.1.6 | mer:MMINT_12080 or fro:AALO17_23770 or mif:Metin_0979 or dmi:Desmer_3334 | -
(S)-2-Acetolactate pyruvate-lyase (carboxylating) | 2-Hydroxyethyl-ThPP + Pyruvate <-> TPP + (2S)-2-hydroxy-2-methyl-3-oxobutanoate | cytosol | 2.2.1.6 | mer:MMINT_12080 or fro:AALO17_23770 or mif:Metin_0979 or dmi:Desmer_3334 | -
2-Acetolactate pyruvate-lyase (carboxylating) | Pyruvate + 2-Hydroxyethyl-ThPP <-> TPP + ALCTT | cytosol | 2.2.1.6 | mer:MMINT_12080 or fro:AALO17_23770 or mif:Metin_0979 or dmi:Desmer_3334 | -
Fructokinase | ATP + D-Fructose <-> D-fructose-6-phosphate + ADP + H+ | cytosol | 2.7.1.1, 2.7.1.4 | rti:DC20_13725 or cthm:CFE_0367 or blab:EYS05_09105 or mvg:X874_2970 | -
R05659 | 2-Inosose -> D-2,3-Diketo 4-deoxy-epi-inositol + H2O | cytosol | - | bco:Bcell_0372 | -
Pled | 2 GTP <-> cdiGMP + 2 PPi + 2 H+ | cytosol | 2.7.7.65 | acp:A2cp1_2585 or mhaz:BHR79_03895 or wsu:WS0344 or gee:GM3708_805 or afw:Anae109_3583 or caby:Cabys_1654 or slac:SKTS_23530 or hya:HY04AAS1_1319 or pek:FFJ24_001360 or hyo:NNO_1164 | -
Phosphodiesterase (Misleading) | H2O + cdiGMP <-> 5'-Phosphoguanylyl(3'->5')guanosine + H+ | cytosol | 3.1.4.52 | boj:CBF45_09190 | -
Atp:L-Selenomethione S-Adenosyltransferase | Selenomethionine + H2O + ATP <-> Se-Adenosylselenomethionine + Phosphate + PPi + H+ | cytosol | 2.5.1.6 | csci:HDCHBGLK_00900 | -
2-dehydro-L-idonate:NADP+ 5-oxidoreductase | 2-Dehydro-D-galactonate + NADP <-> 2,5-diketo-D-gluconate + NADPH + H+ | cytosol | 1.1.1.274 | mmil:sm9_1609 or rob:CK5_05730 or sve:SVEN_0179 | -
(FeFe)-hydrogenase | 2 H+ + 2 Reducedferredoxin <-> 2 Oxidizedferredoxin + H2 | cytosol | 1.12.7.2, 1.12.99.- | cpy:Cphy_0090 or ctc:CTC_02417 or nth:Nther_0884 or cbut:ATN24_01590 or hor:Hore_02090 | -
2-oxoglutarate synthase | CO2 + H+ + Succinyl-CoA + Reducedferredoxin <-> CoA + 2-Oxoglutarate + Oxidizedferredoxin | cytosol | 1.2.7.3 | txy:Thexy_1630 or dca:Desca_2082 or spoa:EQM13_09045 or cpro:CPRO_08290 or tjr:TherJR_1678 | -
Zeta Carotene Hydrogen Donor Oxygen Oxidoreductase | Neurosporene + H2 -> zeta-Carotene | cytosol | - | ahk:NCTC10172_00271 | -
rxn41598_c | 40 H2O + 40 ATP + N2 + 12 Reduced-ferredoxins <-> 40 ADP + 40 Phosphate + 2 NH3 + 26 H+ + 3 H2 + 12 Oxidized-ferredoxins | cytosol | 1.18.6.2 | - | -
Melibiose Galactohydrolase (Glc-A) | H2O + Melibiose <-> Galactose + ALPHA-D-GLUCOSE | cytosol | - | cohn:KCTCHS21_09810 or cohn:KCTCHS21_48890 or sbu:SpiBuddy_0585 or pdt:Prede_1307 or rum:CK1_21870 or bcae:A4V03_14955 or bxy:BXY_26070 | -
tRNA-guanine:queuine tRNA-ribosyltransferase | Base Q + tRNA guanine <-> tRNA queuine + Guanine | cytosol | 2.4.2.29 | phx:KGNDJEFE_00687 or psf:PSE_3210 | -
rxn03282 | 5beta-Cholestane-3alpha,7alpha,26-triol + NAD <-> 3alpha,7alpha-Dihydroxy-5beta-cholestan-26-al + NADH + H+ | cytosol | 1.1.1.1 | bfr:BF1290 | -
3alpha,7alpha-Dihydroxy-5beta-cholestan-26-al:NAD+ oxidoreductase | H2O + NAD + 3alpha,7alpha-Dihydroxy-5beta-cholestan-26-al <-> 3alpha,7alpha-Dihydroxy-5beta-cholestanate + NADH + 2 H+ | cytosol | 1.2.1.3 | capr:EQM14_03370 | -
2-Propyn-1-al:NAD+ oxidoreductase | 2-Propyn-1-al + H2O + NAD <-> Propynoate + NADH + 2 H+ | cytosol | 1.2.1.3 | capr:EQM14_03370 | -
glutathione-disulfide reductase | NADH + H+ + Oxidized glutathione <-> NAD + 2 GSH | cytosol | 1.8.1.7 | llm:llmg_2331 | -
NADH:(quinone-acceptor) oxidoreductase | Vitamin K + NADH + H+ <-> Reduced Vitamin K + NAD | cytosol | 1.6.5.2 | plw:D5F53_31670 or dat:HRM2_16600 | -
O3-Acetyl-L-serine acetate-lyase (adding hydrogen sulfide) | H2S2O3 + O-Acetyl-L-serine + trdrd <-> Acetate + H+ + Sulfite + L-Cysteine + trdox | cytosol | 2.5.1.47, 2.5.1.49 | cpy:Cphy_2760 or clb:Clo1100_3840 or amu:Amuc_2013 | -
Hydrogen Sulfide Nadp Oxidoreductase | 3 H2O + NADP + H2S <-> NADPH + 5 H+ + Sulfite | cytosol | - | rpc:RPC_0660 | -
Nicotinate Nucleotide Pyrophosphate Phosphoribosyltransferase Carboxylating | 3 Quinolinate + H+ + 5 PRPP -> 13 CO + 6 PPi + 3 Nicotinate ribonucleotide | cytosol | - | csci:HDCHBGLK_00177 | -
Udp-Glucose:1,2-Diacyl-3-O-(Alpha-D-Glucopyranosyl)-Sn-Glycerol (1->2) Glucosyltransferase | 1,2-Diacyl-3-O-(alpha-D-glucopyranosyl)-sn-glycerol + UDP-glucose <-> Glcalpha1->2Glcalpha1->3acyl2Gro + UDP | cytosol | 2.4.1.208 | phy:AJ81_05795 | -
[enzyme]-S-sulfanylcysteine:tRNA-uridine sulfurtransferase(ATP-hydrolysing) | tRNA uridine + C15812 + ATP <-> tRNA containing s2U + C15811 + PPi + AMP | cytosol | 2.8.1.4 | rrd:RradSPS_1358 or sph:MGAS10270_Spy1959 | -
Purine-Nucleoside:Phosphate Ribosyltransferase | Purine + Ribose 1-phosphate -> Nebularine + Phosphate | cytosol | 2.4.2.1 | ntr:B0W44_13505 or ols:Olsu_1422 | -
Os03g0599800 protein | UDP-L-arabinofuranose <-> UDP-L-arabinose | cytosol | 5.4.99.30 | coo:CCU_21640 | -
Alpha-Amylase, Amy3, Putative / 1,4-Alpha-D-Glucan Glucanohydrolase, Putative | Starch <-> Dextrin | cytosol | 3.2.1.1 | ruj:E5Z56_01315 or badl:BADO_1639 | -
Monocarboxylic acid amide amidohydrolase | Monocarboxylic acid amide + H2O <-> NH3 + Carboxylic acid | cytosol | 3.5.1.4 | lagg:B0E33_10030 | -
Dolichyl-phosphate-D-mannose:protein O-D-mannosyltransferase | Protein serine + Dolichyl phosphate D-mannose <-> Dolichyl phosphate + O-D-Mannosylprotein + H+ | cytosol | 2.4.1.109 | elm:ELI_2321 | -
ATP:N-acetyl-D-glucosamine 1-phosphotransferase | ATP + N-Acetyl-beta-D-glucosamine <-> 2-acetamido-2-deoxy-1-O-phosphonato-alpha-D-glucopyranose + ADP + H+ | cytosol | 2.7.1.162 | smq:SinmeB_3143 | -
CTP:tRNA cytidylyltransferase | tRNA with a 3' cytidine + CTP <-> tRNA with a 3' CC + PPi + H+ | cytosol | 2.7.7.72 | cmiu:B1H56_11330 | -
ATP:tRNA adenylyltransferase | tRNA with a 3' CC + ATP <-> tRNA with a 3' CCA end + PPi + H+ | cytosol | 2.7.7.72 | cmiu:B1H56_11330 | -
Histidinol dehydrogenase | H2O + 2 NAD + L-Histidinol <-> 2 NADH + 3 H+ + L-Histidine | cytosol | 1.1.1.23 | mfun:GXM21_03925 | -
L-Serine hydro-lyase (adding homocysteine) | L-Serine + Selenohomocysteine <-> Selenocystathionine + H2O | cytosol | 4.2.1.22 | ial:IALB_2142 | -
3-Methyl-2-Oxobutanoate:Lipoamide Oxidoreductase(Decarboxylating And Acceptor-2-Methylpropanoylating) | Lipoamide + H+ + 3-Methyl-2-oxobutanoate -> S-(2-Methylpropionyl)-dihydrolipoamide + CO2 | cytosol | 1.2.4.4 | sta:STHERM_c19760 | -
2-oxoisovalerate dehydrogenase, putative / 3-methyl-2-oxobutanoate dehydrogenase, putative / branched-chain alpha-keto acid dehydrogenase E1 alpha subunit, putative | 2-Oxo-3-methylvalerate + H+ + Lipoamide <-> S-(2-Methylbutanoyl)-dihydrolipoamide + CO2 | cytosol | 1.2.4.4 | sta:STHERM_c19760 | -
dTDPglucose 4-epimerase | dTDPglucose <-> dTDP-galactose | cytosol | 5.1.3.2 | cbol:CGC65_16590 | -
Aconitate Hydratase, Glyoxysome | Citrate <-> Isocitrate | cytosol | 4.2.1.3 | ccb:Clocel_1405 | -
Udp Glucose Nad 6 Oxidoreductase | H2O + NAD + UDP-glucose -> UDPglucuronate + NADH + 4 H+ | cytosol | - | eha:Ethha_0653 | -
diacylglycerol kinase (n-C16:0) | 1,2-Diacyl-sn-glycerol dihexadecanoyl + ATP <-> 1,2-dihexadecanoyl-sn-glycerol 3-phosphate + ADP | cytosol | 2.7.1.107 | - | -
CDP-diacylglycerol synthetase (n-C16:0) | CTP + 1,2-dihexadecanoyl-sn-glycerol 3-phosphate <-> CDP-1,2-dihexadecanoylglycerol + PPi + H+ | cytosol | 2.7.7.41 | - | -
Phosphatidylglycerol synthase (n-C16:0) | Glycerol-3-phosphate + CDP-1,2-dihexadecanoylglycerol <-> Phosphatidylglycerophosphate dihexadecanoyl + CMP | cytosol | 2.7.8.5 | - | -
Lipid composition | 0.005 Diglucosyl-1,2 dipalmitoylglycerol + 0.005 Phosphatidylglycerophosphate ditetradecanoyl + 0.005 Phosphatidylglycerophosphate dihexadecanoyl + 0.005 Phosphatidylglycerol dioctadecanoyl + 0.005 Diglucosyl-1,2 dimyristoylglycerol + 0.005 Monoglucosyl-1,2 dipalmitoylglycerol + 0.005 Monoglucosyl-1,2 dimyristoylglycerol -> Lipid | cytosol | - | - | -
palmitoyl-1-acylglycerol-3-phosphate O-acyltransferase | 1-hexadecanoyl-sn-glycerol 3-phosphate + Palmitoyl-CoA <-> CoA + 1,2-dihexadecanoyl-sn-glycerol 3-phosphate | cytosol | 2.3.1.51 | - | -
stearoyl-CoA desaturase (n-C18:0CoA -> n-C18:1CoA) | NADPH + O2 + 2 H+ + strcoa <-> Octadecenoyl-CoA + 2 H2O + NADP | cytosol | - | - | -
Fatty acid oxidation (double bond on even num. carbon), peroxisomal | 8 H2O + 8 NAD + NADPH + 8 O2 + 8 CoA + Octadecenoyl-CoA <-> 8 NADH + NADP + 9 Acetyl-CoA + 8 H2O2 + 8 H+ | cytosol | - | - | -
Acetyl-Coa Carboxylase (Biotin-Dependent) | Acetyl-CoA + Carboxybiotin-carboxyl-carrier protein <-> Malonyl-CoA + Holo-[carboxylase] | cytosol | 6.4.1.2 | awo:Awo_c19120 or ruk:A4V00_08770 | -
b-ketoacyl synthetase (n-C18:1) | 15 NADPH + Acetyl-CoA + 22 H+ + 8 Malonyl-CoA <-> octadecenoate + 7 H2O + 15 NADP + 9 CoA + 8 CO2 | cytosol | - | - | -
Fatty acid oxidation (octadecenoate) | 8 H2O + ATP + 8 NAD + 9 CoA + 7 FAD + octadecenoate <-> 8 NADH + PPi + AMP + 9 Acetyl-CoA + 9 H+ + 7 FADH2 | cytosol | - | - | -
acetyl-CoA:phosphinothricin N-acetyltransferase | L-2-Amino-4-(hydroxymethylphosphinyl)butanoate + Acetyl-CoA <-> N-Acetylphinothricin + CoA + H+ | cytosol | 2.3.1.183 | sxi:SXIM_43020 | -
Cofactor Pool | 0.005 ABEE + 0.005 Mn2+ + 0.005 Na+ + 0.005 Ca2+ + 0.005 K+ + 0.005 BIOT + 0.005 PAN + 0.005 Pyridoxol + 0.005 Folate + 0.005 Nicotinamide + 0.005 Riboflavin + 0.005 Thiamin + 0.005 Co2+ + 0.005 Mg + 0.005 Fe2+ + 0.005 Cl- + 0.005 Acetyl-CoA + 0.0005 CoA + 0.0005 FAD + 0.005 NAD + 0.005 NADH + 0.005 NADP + 0.005 NADPH + 0.005 ATP + 0.005 ADP + 0.5 Phosphate + 0.005 PPi + 0.005 GTP + 0.005 GDP -> Cofactor Pool | cytosol | - | - | -
Fatty acid oxidation (double bond on even num. carbon), peroxisomal | Hexadecenoyl-CoA + 7 H2O + 7 NAD + NADPH + 7 O2 + 7 CoA <-> 7 NADH + NADP + 8 Acetyl-CoA + 7 H2O2 + 7 H+ | cytosol | - | - | -
Fatty acid oxidation (Dodecanoate, Lauric Acid, C12:0) | 5 NADH + PPi + AMP + 6 Acetyl-CoA + 6 H+ + 5 FADH2 -> 5 H2O + ATP + 5 NAD + 6 CoA + 5 FAD + ddca | cytosol | - | - | -
FA_Synth | H2O + 7 ATP + 14 NADPH + 8 Acetyl-CoA + 6 H+ -> 14 NADP + 7 ADP + 7 Phosphate + 8 CoA + Palmitate | cytosol | - | - | -
biotin carboxylase | Holo-[carboxylase] + ATP + H2CO3 <-> Carboxybiotin-carboxyl-carrier protein + ADP + Phosphate + H+ | cytosol | 6.3.4.14 | rbp:B6259_05545 | -
Phosphatidylglycerol synthase (n-C14:0) | CDP-1,2-ditetradecanoylglycerol + Glycerol-3-phosphate <-> Phosphatidylglycerophosphate ditetradecanoyl + CMP | cytosol | 2.7.8.5 | - | -
palmitoyl-UDP-glucosyltransferase (monoglucosyl) | UDP-glucose + 1,2-Diacyl-sn-glycerol dihexadecanoyl <-> Monoglucosyl-1,2 dipalmitoylglycerol + UDP | cytosol | - | - | -
palmitoyl-UDP-glucosyltransferase (diglucosyl) | UDP-glucose + Monoglucosyl-1,2 dipalmitoylglycerol <-> UDP + Diglucosyl-1,2 dipalmitoylglycerol | cytosol | - | - | -
phosphoribosylaminoimidazole carboxylase (ATP-dependent) | H2O + ATP + CO2 + AIR -> ADP + Phosphate + 2 H+ + 5'-Phosphoribosyl-4-carboxy-5-aminoimidazole | cytosol | - | - | -
stearoyl-1-acylglycerol-3-phosphate O-acyltransferase | H+ + strcoa + 1-octadecanoyl-sn-glycerol 3-phosphate <-> 1,2-dioctadecanoyl-sn-glycerol 3-phosphate + CoA | cytosol | 2.3.1.51 | - | -
cardiolipin hydrolase (periplasm, n-C18:0) | cardiolipin tetraoctadecanoyl + H2O <-> 1,2-dioctadecanoyl-sn-glycerol 3-phosphate + Phosphatidylglycerol dioctadecanoyl | cytosol | - | - | -
cardiolipin synthase (periplasmic, n-C18:0) | 2 Phosphatidylglycerol dioctadecanoyl <-> cardiolipin tetraoctadecanoyl + Glycerol | cytosol | - | - | -
para-aminobenzoate synthetase component II | L-Glutamine + Chorismate -> Pyruvate + L-Glutamate + H+ + ABEE | cytosol | - | - | -
RNA transcription | 0.5 CTP + 0.5 UTP + 2 ATP + 0.5 GTP + H2O -> RNA transcription + 2 ADP + 2 Phosphate + PPi | cytosol | - | - | -
protoporphyrinogen oxidase anaerobic | ProtoporphyrinogenIX <-> 6 H+ + Protoporphyrin | cytosol | - | - | -
protoporphyrinogen oxidase (anaerobic) | 3 Fumarate + ProtoporphyrinogenIX <-> 3 Succinate + Protoporphyrin | cytosol | 1.3.3.4 | - | -
Protoporphyrinogen oxidase | 3 O2 + 6 H+ + ProtoporphyrinogenIX <-> 6 H2O + Protoporphyrin | cytosol | 1.3.3.4 | - | -
CTP:Sedoheptulose 7-phosphate 1-phosphotransferase | CTP + Sedoheptulose7-phosphate <-> H+ + CDP + Sedoheptulose 1,7-bisphosphate | cytosol | 2.7.1.11 | - | -
glycerol-3-phosphate acyltransferase (C14:0) | Glycerol-3-phosphate + Myristoyl-ACP <-> ACP + 1-tetradecanoyl-sn-glycerol 3-phosphate | cytosol | 2.3.1.15 | - | -
1-tetradecanoyl-sn-glycerol 3-phosphate O-acyltransferase (n-C14:0) | 1-tetradecanoyl-sn-glycerol 3-phosphate + H+ + Myristoyl-ACP <-> 1,2-ditetradecanoyl-sn-glycerol 3-phosphate + ACP | cytosol | 2.3.1.51 | - | -
diacylglycerol kinase (n-C14:0) | ATP + 1,2-Diacyl-sn-glycerol ditetradecanoyl <-> ADP + 1,2-ditetradecanoyl-sn-glycerol 3-phosphate | cytosol | 2.7.1.107 | - | -
CDP-Diacylglycerol pyrophostatase (n-C14:0) | CDP-1,2-ditetradecanoylglycerol + H2O <-> CMP + H+ + 1,2-ditetradecanoyl-sn-glycerol 3-phosphate | cytosol | 3.6.1.26 | - | -
5',5'''-P-1,P-4-tetraphosphate phosphorylase | ADP + GTP + H+ <-> H2O + Phosphate + AppppA | cytosol | - | - | -
Hydrogen selenide:NADP+ oxidoreductase | 3 H2O + 3 NADPH + Selenide <-> 3 NADP + 10 H+ + Selenite | cytosol | 1.8.1.2 | - | -
AMP,sulfite:(acceptor) oxidoreductase | 2 Cytochrome c3+ + AMP + Selenite <-> 2 Cytochrome c2+ + Adenylylselenate | cytosol | 1.8.99.2 | sri:SELR_27430 | -
ATP:adenylylsulfate 3'-phosphotransferase | Adenylylselenate + ATP <-> 3'-Phosphoadenylylselenate + ADP + H+ | cytosol | 2.7.1.25 | rop:ROP_09870 or xau:Xaut_1400 or rpd:RPD_1153 or nio:NITINOP_1277 or cad:Curi_c25190 | -
myristoyl-UDP-glucosyltransferase (monoglucosyl) | 1,2-Diacyl-sn-glycerol ditetradecanoyl + UDP-glucose <-> UDP + Monoglucosyl-1,2 dimyristoylglycerol | cytosol | - | - | -
myristoyl-UDP-glucosyltransferase (diglucosyl) | Monoglucosyl-1,2 dimyristoylglycerol + UDP-glucose <-> Diglucosyl-1,2 dimyristoylglycerol + UDP | cytosol | - | - | -
Palmitoyl-CoA desaturase (n-C16:0CoA -> n-C16:1CoA) | NADPH + O2 + 2 H+ + Palmitoyl-CoA <-> 2 H2O + NADP + Hexadecenoyl-CoA | cytosol | - | - | -
Sodium Pump | H2O [extracellular] + ATP [cytosol] + 2 K+ [extracellular] + 3 Na+ [extracellular] <-> ADP [cytosol] + Phosphate [cytosol] + H+ [cytosol] + 2 K+ [cytosol] + 3 Na+ [cytosol] | several | 3.6.3.9, 7.2.2.l | - | -
DNA replication | dATP + 0.5 dCTP + TTP + 0.5 dGTP + 4 ATP + H2O -> DNA replication + 4 ADP + 4 Phosphate + PPi | cytosol | - | - | -
Glycerol-3-Phosphate: Acyl-Coa Acyltransferase (16:0) | H+ + Glycerol-3-phosphate + Palmitoyl-CoA <-> CoA + 1-hexadecanoyl-sn-glycerol 3-phosphate | cytosol | 2.3.1.15 | - | -